Fatty acid degradation in Glaciecola psychrophila 170
Subsystem of Path2Models BMID000000142663, a genome-scale metabolic model of Glaciecola psychrophila 170. It holds 28 reactions and 18 genes.
The model assigns no subsystems; reactions are grouped by the KEGG pathway of their KEGG reaction, so a group may be only a fragment of its pathway. Arrows are two-way because the pipeline did not curate directions.

- H(+) + palmitoyl-CoA + FAD ⇌ H(+) + FADH2 + (E)-hexadec-2-enoyl-CoA in the intracellular. Palmitoyl-CoA:oxygen 2-oxidoreductase (EC 1.3.3.6, 1.3.8.7, 1.3.8.8, 1.3.8.9, 1.3.99.-, 1.3.99.13, 1.3.99.3), encoded by C427_2504.
- H2O + (E)-hexadec-2-enoyl-CoA ⇌ (S)-3-hydroxypalmitoyl-CoA in the intracellular. (S)-3-Hydroxyhexadecanoyl-CoA hydro-lyase (EC 4.2.1.17, 4.2.1.74), encoded by C427_1899 or C427_2667 or C427_3755 or C427_4389 or C427_5358.
- H(+) + NADH(2-) + 3-oxopalmitoyl-CoA(4-) ⇌ NAD(+) + (S)-3-hydroxypalmitoyl-CoA in the intracellular. (S)-3-Hydroxyhexadecanoyl-CoA:NAD+ oxidoreductase (EC 1.1.1.211, 1.1.1.35), encoded by C427_0297 or C427_1827 or C427_1899 or C427_5358.
- H(+) + NADH(2-) + acetoacetyl-CoA(4-) ⇌ (S)-3-hydroxybutanoyl-CoA(4-) + NAD(+) in the intracellular. (S)-3-Hydroxybutanoyl-CoA:NAD+ oxidoreductase (EC 1.1.1.157, 1.1.1.211, 1.1.1.35), encoded by C427_0297 or C427_1827 or C427_1899 or C427_5358 or C427_3534.
- H2O + crotonoyl-CoA(4-) ⇌ (S)-3-hydroxybutanoyl-CoA(4-) in the intracellular. (S)-3-Hydroxybutanoyl-CoA hydro-lyase (EC 4.2.1.-, 4.2.1.116, 4.2.1.17, 4.2.1.55), encoded by C427_1899 or C427_2667 or C427_3755 or C427_4389 or C427_5358.
- (R)-3-hydroxybutanoyl-CoA(4-) ⇌ (S)-3-hydroxybutanoyl-CoA(4-) in the intracellular. (S)-3-Hydroxybutanoyl-CoA 3-epimerase (EC 5.1.2.3), encoded by C427_1899 or C427_5358.
- H(+) + NADH(2-) + 3-oxohexanoyl-CoA ⇌ (S)-3-hydroxyhexanoyl-CoA + NAD(+) in the intracellular. (S)-hydroxyhexanoyl-CoA:NAD+ oxidoreductase (EC 1.1.1.211, 1.1.1.35), encoded by C427_0297 or C427_1827 or C427_1899 or C427_5358.
- H2O + trans-hex-2-enoyl-CoA ⇌ (S)-3-hydroxyhexanoyl-CoA in the intracellular. (S)-Hydroxyhexanoyl-CoA hydro-lyase (EC 4.2.1.-, 4.2.1.17, 4.2.1.74), encoded by C427_1899 or C427_2667 or C427_3755 or C427_4389 or C427_5358.
- H(+) + NADH(2-) + 3-oxooctanoyl-CoA ⇌ (S)-3-hydroxyoctanoyl-CoA + NAD(+) in the intracellular. (S)-hydroxyoctanoyl-CoA:NAD+ oxidoreductase (EC 1.1.1.211, 1.1.1.35), encoded by C427_0297 or C427_1827 or C427_1899 or C427_5358.
- H2O + trans-oct-2-enoyl-CoA ⇌ (S)-3-hydroxyoctanoyl-CoA in the intracellular. (S)-Hydroxyoctanoyl-CoA hydro-lyase (EC 4.2.1.17, 4.2.1.74), encoded by C427_1899 or C427_2667 or C427_3755 or C427_4389 or C427_5358.
- H(+) + NADH(2-) + 3-oxodecanoyl-CoA ⇌ (S)-3-hydroxydecanoyl-CoA + NAD(+) in the intracellular. (S)-hydroxydecanoyl-CoA:NAD+ oxidoreductase (EC 1.1.1.211, 1.1.1.35), encoded by C427_0297 or C427_1827 or C427_1899 or C427_5358.
- H2O + trans-dec-2-enoyl-CoA ⇌ (S)-3-hydroxydecanoyl-CoA in the intracellular. (S)-Hydroxydecanoyl-CoA hydro-lyase (EC 4.2.1.17, 4.2.1.74), encoded by C427_1899 or C427_2667 or C427_3755 or C427_4389 or C427_5358.
- H(+) + NADH(2-) + 3-oxolauroyl-CoA ⇌ (S)-3-hydroxylauroyl-CoA + NAD(+) in the intracellular. (S)-3-hydroxydodecanoyl-CoA:NAD+ oxidoreductase (EC 1.1.1.211, 1.1.1.35), encoded by C427_0297 or C427_1827 or C427_1899 or C427_5358.
- H2O + trans-dodec-2-enoyl-CoA(4-) ⇌ (S)-3-hydroxylauroyl-CoA in the intracellular. (S)-3-Hydroxydodecanoyl-CoA hydro-lyase (EC 4.2.1.17, 4.2.1.74), encoded by C427_1899 or C427_2667 or C427_3755 or C427_4389 or C427_5358.
- H(+) + NADH(2-) + aldehyde ⇌ NAD(+) + a primary alcohol in the intracellular. primary_alcohol:NAD+ oxidoreductase (EC 1.1.1.1, 1.1.1.71), encoded by C427_1938 or C427_3955.
- H(+) + NADH(2-) + 3-oxotetradecanoyl-CoA ⇌ (S)-3-hydroxytetradecanoyl-CoA + NAD(+) in the intracellular. (S)-3-Hydroxytetradecanoyl-CoA:NAD+ oxidoreductase (EC 1.1.1.211, 1.1.1.35), encoded by C427_0297 or C427_1827 or C427_1899 or C427_5358.
- H2O + trans-tetradec-2-enoyl-CoA ⇌ (S)-3-hydroxytetradecanoyl-CoA in the intracellular. (S)-3-Hydroxytetradecanoyl-CoA hydro-lyase (EC 4.2.1.17, 4.2.1.74), encoded by C427_1899 or C427_2667 or C427_3755 or C427_4389 or C427_5358.
- H(+) + myristoyl-CoA(4-) + FAD ⇌ H(+) + FADH2 + trans-tetradec-2-enoyl-CoA in the intracellular. Tetradecanoyl-CoA:(acceptor) 2,3-oxidoreductase (EC 1.3.3.6, 1.3.8.7, 1.3.8.8, 1.3.8.9, 1.3.99.-, 1.3.99.13, 1.3.99.3), encoded by C427_2504.
- H(+) + lauroyl-CoA(4-) + FAD ⇌ H(+) + FADH2 + trans-dodec-2-enoyl-CoA(4-) in the intracellular. Lauroyl-CoA:(acceptor) 2,3-oxidoreductase (EC 1.3.3.6, 1.3.8.7, 1.3.8.8, 1.3.99.-, 1.3.99.13, 1.3.99.3), encoded by C427_2504.
- H(+) + FADH2 + trans-dec-2-enoyl-CoA ⇌ H(+) + decanoyl-CoA + FAD in the intracellular. Decanoyl-CoA:(acceptor) 2,3-oxidoreductase (EC 1.3.3.6, 1.3.8.7, 1.3.8.8, 1.3.99.-, 1.3.99.13, 1.3.99.3), encoded by C427_2504.
- H(+) + octanoyl-CoA(4-) + FAD ⇌ H(+) + FADH2 + trans-oct-2-enoyl-CoA in the intracellular. Octanoyl-CoA:oxygen 2-oxidoreductase (EC 1.3.3.6, 1.3.8.7, 1.3.8.8, 1.3.99.-, 1.3.99.13, 1.3.99.3), encoded by C427_2504.
- H(+) + FADH2 + trans-hex-2-enoyl-CoA ⇌ H(+) + hexanoyl-CoA + FAD in the intracellular. Hexanoyl-CoA:(acceptor) 2,3-oxidoreductase (EC 1.3.3.6, 1.3.8.1, 1.3.8.7, 1.3.8.8, 1.3.99.-, 1.3.99.13, 1.3.99.2, 1.3.99.3), encoded by C427_2504.
- H(+) + crotonoyl-CoA(4-) + FADH2 ⇌ H(+) + butanoyl-CoA + FAD in the intracellular. Butanoyl-CoA:oxygen 2-oxidoreductase (EC 1.3.3.6, 1.3.8.1, 1.3.8.7, 1.3.99.-, 1.3.99.2, 1.3.99.3), encoded by C427_2504.
- CoA + 3-oxohexanoyl-CoA ⇌ acetyl-CoA(4-) + butanoyl-CoA in the intracellular. butanoyl-CoA:acetyl-CoA C-butanoyltransferase (EC 2.3.1.155, 2.3.1.16, 2.3.1.9), encoded by C427_0296 or C427_1828 or C427_4025.
- CoA + acetoacetyl-CoA(4-) ⇌ 2 acetyl-CoA(4-) in the intracellular. Acetyl-CoA:acetyl-CoA C-acetyltransferase (EC 2.3.1.16, 2.3.1.9), encoded by C427_0296 or C427_1828 or C427_4025.
- trans,cis-Lauro-2,6-dienoyl-CoA ⇌ cis,cis-3,6-Dodecadienoyl-CoA in the intracellular. cis,cis-3,6-Dodecadienoyl-CoA delta3-cis-delta2-trans-isomerase (EC 5.3.3.8), encoded by C427_1899 or C427_5358.
- H(+) + CO(2) + crotonoyl-CoA(4-) + FADH2 ⇌ 2 H(+) + glutaryl-CoA(5-) + FAD in the intracellular. Glutaryl-CoA:(acceptor) 2,3-oxidoreductase (decarboxylating) (EC 1.3.8.6, 1.3.99.7), encoded by C427_0308.
- diphosphate(3-) + AMP + palmitoyl-CoA ⇌ palmitate + CoA + ATP in the intracellular. Palmitate:CoA ligase (AMP-forming) (EC 6.2.1.12, 6.2.1.3), encoded by C427_2742 or C427_3142 or C427_3507.

Genes: C427_2504, C427_0297, C427_1827, C427_1899, C427_5358, C427_3534, C427_2667, C427_3755, C427_4389, C427_0296, C427_1828, C427_4025, C427_1938, C427_3955, C427_0308, C427_2742, C427_3142, C427_3507